One subsystem of Bifidobacterium longum infantis ATCC 15697 (SysBioengLab/iLR578), a genome-scale metabolic model of Bifidobacterium longum subsp. infantis: 8 reactions and 9 genes.

1. D-Fructose 1-Phosphate D-Glyceraldehyde-3-Phosphate-Lyase, EC 4.1.2.13
   D-Fructose 1-phosphate <=> Dihydroxyacetone phosphate + D-Glyceraldehyde  (cytosol)
   Genes: Blon_0120

2. Hexokinase (D-Mannose:ATP), EC 2.7.1.1, 2.7.1.7
   ATP + D-Mannose => ADP + H+ + D-Mannose 6-phosphate  (cytosol)

3. Hexokinase (D-Fructose:ATP), EC 2.7.1.1, 2.7.1.4
   ATP + D-Fructose => ADP + D-Fructose 6-phosphate + H+  (cytosol)

4. D-Fructose-6-phosphate D-erythrose-4-phosphate-lyase, EC 4.1.2.22
   D-Fructose 6-phosphate + phosphate => Acetyl phosphate + D-Erythrose 4-phosphate + H2O  (cytosol)
   Genes: Blon_1722

5. L-Fucose mutarotase
   L-fucose => L-Fuco-Beta-pyranose  (cytosol)
   Genes: Blon_2305 or Blon_2337

6. L-Fucose dehydrogenase
   NAD+ + L-Fuco-Beta-pyranose => H+ + NADH + L-Fucono-1,4-lactone  (cytosol)
   Genes: Blon_2308 or Blon_2339

7. L-fuconate dehydratase
   L-Fuconate => H2O + 2-Keto-3-Deoxy-L-Fuconate  (cytosol)
   Genes: Blon_2309 or Blon_2340

8. 2-Keto-3-Deoxy-L-Fuconate aldolase
   2-Keto-3-Deoxy-L-Fuconate => (S)-lactaldehyde + pyruvate  (cytosol)
   Genes: Blon_2338

Genes: Blon_1722, Blon_0120, Blon_2305, Blon_2337, Blon_2308, Blon_2339, Blon_2309, Blon_2340, Blon_2338

Subsystem: Fructose and mannose metabolism